Pathway: Nicotinate and nicotinamide metabolism - Lactococcus lactis subsp. lactis Il1403
KEGG pathway lla00760
Organism: Lactococcus lactis subsp. lactis Il1403 (Prokaryotes > Bacteria > Bacilli > Lactococcus)
The steps and any description are KEGG's general ones. This genome's genes are matched to them by orthology.
Class: Metabolism > Metabolism of cofactors and vitamins

Reactions:
Nicotinate D-ribonucleotide <=> Deamino-NAD+. ATP + Nicotinate D-ribonucleotide <=> Diphosphate + Deamino-NAD+ (R03005, EC 2.7.7.1, 2.7.7.18). Catalysed by nicotinate-nucleotide adenylyltransferase: ylaE (L106374), yccG (L26400); HTH-type transcriptional regulator, transcriptional repressor of NAD biosynthesis genes: nadR (L0242).
Deamino-NAD+ => NAD+. ATP + Deamino-NAD+ + Ammonia <=> AMP + Diphosphate + NAD+ (R00189, EC 6.3.1.5). Catalysed by NAD+ synthase: nadE (L0203).
Nicotinate D-ribonucleotide <=> Nicotinate. Nicotinate D-ribonucleotide + Diphosphate + ADP + Orthophosphate <=> Nicotinate + 5-Phospho-alpha-D-ribose 1-diphosphate + ATP + H2O + H+ (R01724, EC 6.3.4.21). Catalysed by nicotinate phosphoribosyltransferase: ylaF (L107468).
Nicotinate D-ribonucleotide => Nicotinate D-ribonucleoside. Nicotinate D-ribonucleotide + H2O <=> Nicotinate D-ribonucleoside + Orthophosphate (R03346, EC 3.1.3.5). Catalysed by 5'-nucleotidase: nucA (L100541).
Nicotinate D-ribonucleoside <=> Nicotinate. Nicotinate D-ribonucleoside + Orthophosphate <=> Nicotinate + alpha-D-Ribose 1-phosphate + H+ (R02295, EC 2.4.2.1). Catalysed by purine-nucleoside phosphorylase: deoD (L156559).
Nicotinamide D-ribonucleotide <=> NAD+. ATP + Nicotinamide D-ribonucleotide <=> Diphosphate + NAD+ (R00137, EC 2.7.7.1, 2.7.7.18). Catalysed by nicotinate-nucleotide adenylyltransferase: ylaE, yccG; HTH-type transcriptional regulator, transcriptional repressor of NAD biosynthesis genes: nadR.
NAD+ => NADP+. ATP + NAD+ <=> ADP + NADP+ (R00104, EC 2.7.1.23). Catalysed by NAD+ kinase: ydgJ (L166614).
Nicotinamide D-ribonucleotide => Nicotinamide-beta-riboside. Nicotinamide D-ribonucleotide + H2O <=> Nicotinamide-beta-riboside + Orthophosphate (R02323, EC 3.1.3.5). Catalysed by 5'-nucleotidase: nucA.
Nicotinamide-beta-riboside <=> Nicotinamide. Nicotinamide-beta-riboside + Orthophosphate <=> Nicotinamide + alpha-D-Ribose 1-phosphate (R02294, EC 2.4.2.1). Catalysed by purine-nucleoside phosphorylase: deoD.
Nicotinamide-beta-riboside => Nicotinamide D-ribonucleotide. ATP + Nicotinamide-beta-riboside <=> ADP + Nicotinamide D-ribonucleotide (R02324, EC 2.7.1.22). Catalysed by HTH-type transcriptional regulator, transcriptional repressor of NAD biosynthesis genes: nadR.
